Organism: Saccharomyces cerevisiae S288C
Source: YMDB

Reactions of these enzymes among the pathway's metabolites:
1. PA(12:0/14:0) + Hydrogen Ion + Cytidine triphosphate => Pyrophosphate + CDP-DG(12:0/14:0); enzyme: Phosphatidate cytidylyltransferase (CDS1), Phosphatidate cytidylyltransferase, mitochondrial (TAM41)
2. CDP-DG(12:0/14:0) + Glycerol 3-phosphate => PGP(16:0/16:0) + Hydrogen Ion + Cytidine monophosphate; enzyme: CDP-diacylglycerol--glycerol-3-phosphate 3-phosphatidyltransferase (PGS1)
3. PGP(16:0/16:0) + water => phosphate + PG(16:0/16:0); enzyme: Phosphatidylglycerophosphatase GEP4, mitochondrial (GEP4)
4. PG(16:0/16:0) + CDP-DG(16:0/24:1(9Z)) => Cytidine monophosphate + Hydrogen Ion + CL(12:0/14:0/16:0/24:1(9Z)); enzyme: Cardiolipin synthase (CRD1)
5. CL(12:0/14:0/16:0/24:1(9Z)) => 1-MLCL(0:0/12:0/14:0/16:0); enzyme: Cld1p (N1P9W4)
6. 2-MLCL(12:0/14:0/16:0/0:0) => CL(12:0/14:0/16:0/24:1(9Z)); enzyme: Taz1p (N1NWI7)

Proteins:
Probable 1-acyl-sn-glycerol-3-phosphate acyltransferase (SLC1, YDL052C, P33333); Glycerol-3-phosphate O-acyltransferase 1 (GPT1, YBL011W, P32784); Glycerol-3-phosphate O-acyltransferase 2 (GPT2, YKR067W, P36148); Lysophospholipid acyltransferase (ALE1, YOR175C, Q08548); CDP-diacylglycerol--glycerol-3-phosphate 3-phosphatidyltransferase (PGS1, YCL004W, P25578); Phosphatidate cytidylyltransferase (CDS1, YBR029C, P38221); Cardiolipin synthase (CRD1, YDL142C, Q07560); Lipase 5 (TGL5, YOR081C, Q12043); Lipase 4 (TGL4, YKR089C, P36165); Phosphatidylglycerophosphatase GEP4, mitochondrial (GEP4, YHR100C, P38812); Taz1p (N1NWI7); Cld1p (N1P9W4); Mitochondrial distribution and morphology protein 35 (MDM35, YKL053C-A, O60200); Mitochondrial distribution and morphology protein 10 (MDM10, YAL010C, P18409); Maintenance of mitochondrial morphology protein 1 (MMM1, YLL006W, P41800); Mitochondrial distribution and morphology protein 34 (MDM34, YGL219C, P53083); Phosphatidate cytidylyltransferase, mitochondrial (TAM41, YGR046W, P53230); Protein UPS1, mitochondrial (UPS1, YLR193C, Q05776); Lysophosphatidic acid:oleoyl-CoA acyltransferase 1 (LOA1, YPR139C, Q06508); Mitochondrial distribution and morphology protein 12 (MDM12, YOL009C, Q92328)

Metabolites:
Coenzyme A; Glycerol 3-phosphate; Pyrophosphate; LPA(16:0/0:0); Cytidine triphosphate; Palmityl-CoA; Dihydroxyacetone phosphate; Cytidine monophosphate; NADPH; NADP; hexadec-2-enoyl-CoA; palmitoyl-CoA; hydron; water; phosphate; PA(16:0/16:1(9Z)); CL(12:0/14:0/16:0/24:1(9Z)); 1-MLCL(0:0/12:0/14:0/16:0); 2-MLCL(12:0/14:0/16:0/0:0); CDP-DG(12:0/14:0); CDP-DG(16:0/24:1(9Z)); PA(12:0/14:0); PGP(16:0/16:0); PG(16:0/16:0); Glycerone phosphate

Pathway: Cardiolipin Biosynthesis CL(12:0/14:0/16:0/24:1(9Z)) (PW006206)